Fatty Acid Degradation in Listeria fleischmannii 1991
Subsystem of 1430899.3 (emmamglass/ProbioticsAndWomensHealth), a genome-scale metabolic model of Listeria fleischmannii 1991. It holds 7 reactions and 9 genes.
The model file names no subsystems; reactions are grouped by the subsystem or pathway that their identifiers have in BiGG, VMH, KEGG or MetaCyc, so a group may be only a fragment of its pathway.
Gene identifiers with a prefix, such as oih:OB1695, appear to be sequence matches in KEGG and can belong to other species.

1. Butanoyl-CoA:oxygen 2-oxidoreductase (rxn31412_c), EC 1.3.3.6, 1.3.8.1, 1.3.99.-
   Butyryl-CoA + FAD <-> Crotonyl-CoA + FADH2  (cytosol)
   Genes: oih:OB1695 or boz:DBV39_08730

2. Probable Enoyl-Coa Hydratase/Isomerase (rxn34630_c), EC 4.2.1.-, 4.2.1.17, 4.2.1.55
   Crotonyl-CoA + H2O <-> (S)-3-Hydroxybutyryl-CoA  (cytosol)
   Genes: dex:HWD60_13890

3. primary_alcohol:NAD+ oxidoreductase (rxn05871_c), EC 1.1.1.1, 1.1.1.71
   1-Alcohol + NAD <-> RCHO + NADH + H+  (cytosol)
   Genes: bcer:BCK_17725 or reh:H16_B1699 or liv:LIV_1600 or vte:BHY08_10625 or ene:ENT_01630

4. Aldehyde:NAD+ oxidoreductase (rxn15053_c), EC 1.2.1.3, 1.2.1.5
   H2O + NAD + RCHO <-> Fatty acid + NADH + 2 H+  (cytosol)
   Genes: meku:HUW50_05340

5. Lauroyl-CoA:(acceptor) 2,3-oxidoreductase (rxn31441_c), EC 1.3.3.6, 1.3.99.-, 1.3.99.13
   FADH2 + (2E)-Dodecenoyl-CoA -> Lauroyl-CoA + FAD  (cytosol)
   Genes: boz:DBV39_08730

6. Octanoyl-CoA:oxygen 2-oxidoreductase (rxn31439_c), EC 1.3.3.6, 1.3.99.-, 1.3.99.13
   FADH2 + (2E)-Octenoyl-CoA -> Octanoyl-CoA + FAD  (cytosol)
   Genes: boz:DBV39_08730

7. Decanoyl-CoA:(acceptor) 2,3-oxidoreductase (rxn31451_c), EC 1.3.3.6, 1.3.99.-, 1.3.99.13
   FADH2 + (2E)-Decenoyl-CoA -> Decanoyl-CoA + FAD  (cytosol)
   Genes: boz:DBV39_08730

Genes: dex:HWD60_13890, oih:OB1695, boz:DBV39_08730, bcer:BCK_17725, reh:H16_B1699, liv:LIV_1600, vte:BHY08_10625, ene:ENT_01630, meku:HUW50_05340